56425.4 (emmamglass/ProbioticsAndWomensHealth): Fluorobenzoate degradation
Organism: Mycobacterium bohemicum
8 reactions and 12 genes.
The model file names no subsystems; reactions are grouped by the subsystem or pathway that their identifiers have in BiGG, VMH, KEGG or MetaCyc, so a group may be only a fragment of its pathway.
The model names genes by KEGG entries, such as fre:Franean1_0608. These are probably homologs, not this organism's own genes.

reaction | equation | compartment | EC | gene rule | PMID
rxn07908_c: 5-fluoromuconolactone lactonohydrolase | 5-Fluoromuconolactone + H2O <-> F- + 2 H+ + Maleylacetate | cytosol | 3.1.1.45 | fre:Franean1_0608 or tpx:Turpa_0281 or mit:OCO_24360 or kal:KALB_5842 or mfa:Mfla_2602 or mkn:MKAN_08250 or mav:MAV_3654 | -
rxn07909_c: 4-fluoromuconolactone lactonohydrolase | 4-Fluoromuconolactone + H2O <-> 2 H+ + F- + Maleylacetate | cytosol | 3.1.1.45 | fre:Franean1_0608 or tpx:Turpa_0281 or mit:OCO_24360 or kal:KALB_5842 or mfa:Mfla_2602 or mkn:MKAN_08250 or mav:MAV_3654 | -
rxn07594_c: 3,5-dibromo-4-hydroxybenzamide hydro-lyase (nitrile-forming) | Bromoxynil + H2O <-> 3,5-Dibromo-4-hydroxybenzamide | cytosol | 4.2.1.84 | rei:IE4771_CH02948 or shy:SHJG_0832 | -
rxn07898_c: 4-fluorobenzoate,NADH:oxygen oxidoreductase (1,2-hydroxylating) | 4-Fluorobenzoate + NADH + O2 + H+ <-> 4-Fluorocyclohexadiene-cis,cis-1,2-diol-1-carboxylate + NAD | cytosol | 1.14.12.10 | phs:C2L64_45055 or pter:C2L65_38220 or bge:BC1002_5951 | -
rxn07889_c: 2-fluorobenzoate,NADH:oxygen oxidoreductase (1,2-hydroxylating) | 2-Fluorobenzoate + NADH + O2 + H+ <-> 2-Fluorocyclohexadiene-cis,cis-1,2-diol-1-carboxylate + NAD | cytosol | 1.14.12.10 | phs:C2L64_45055 or pter:C2L65_38220 or bge:BC1002_5951 | -
rxn07896_c: 3-fluorobenzoate,NADH:oxygen oxidoreductase (1,2-hydroxylating) | 3-Fluorobenzoate + NADH + O2 + H+ <-> 3-Fluorocyclohexadiene-cis,cis-1,2-diol-1-carboxylate + NAD | cytosol | 1.14.12.10 | phs:C2L64_45055 or pter:C2L65_38220 or bge:BC1002_5951 | -
rxn07890_c: 2-fluorobenzoate,NADH:oxygen oxidoreductase (1,2-hydroxylating) | NADH + O2 + H+ + 2-Fluorobenzoate <-> 6-Fluorocyclohexadiene-cis,cis-1,2-diol-1-carboxylate + NAD | cytosol | 1.14.12.10 | phs:C2L64_45055 or pter:C2L65_38220 or bge:BC1002_5951 | -
rxn07897_c: 3-fluorobenzoate,NADH:oxygen oxidoreductase (1,2-hydroxylating) | NADH + O2 + H+ + 3-Fluorobenzoate <-> 5-Fluorocyclohexadiene-cis,cis-1,2-diol-1-carboxylate + NAD | cytosol | 1.14.12.10 | phs:C2L64_45055 or pter:C2L65_38220 or bge:BC1002_5951 | -

Genes: fre:Franean1_0608, tpx:Turpa_0281, mit:OCO_24360, kal:KALB_5842, mfa:Mfla_2602, mkn:MKAN_08250, mav:MAV_3654, rei:IE4771_CH02948, shy:SHJG_0832, phs:C2L64_45055, pter:C2L65_38220, bge:BC1002_5951